Tetrahydrobiopterin metabolism in Escherichia coli O104 H4 str H112180283
Subsystem of AGORA2 Escherichia coli O104 H4 str H112180283, a genome-scale metabolic model of Escherichia coli O104 H4 str H112180283, version 2.01. It holds 3 reactions and 2 genes.

1. 6, 7-Dihydropteridine Reductase, EC 1.5.1.34
   6,7-dihydrobiopterin + H+ + NADH → NAD+ + 5,6,7,8-tetrahydrobiopterin  (cytosol)
   Genes: Escherichia_coli_O104_H4_str_H112180283__.RAST.CDS.4983
   MetaNetX MNXR97436

2. GTP Cyclohydrolase I, EC 3.5.4.16
   GTP + H2O → 7,8-dihydroneopterin 3-triphosphate(4-) + Formate + H+  (cytosol)
   Genes: 1038927.7.4191_1.peg
   Rhea 17476; KEGG R00424; MetaNetX MNXR100453

3. NADPH:6, 7-Dihydropteridine Oxidoreductase Ec:1.5.1.34
   6,7-dihydrobiopterin + H+ + NADPH → NADP+ + 5,6,7,8-tetrahydrobiopterin  (cytosol)
   Genes: Escherichia_coli_O104_H4_str_H112180283__.RAST.CDS.4983
   MetaNetX MNXR105334